AGORA2 Salmonella enterica subsp enterica serovar Agona str 72 A 52: Vitamin B12 metabolism
Organism: Salmonella enterica subsp enterica serovar Agona str 72 A 52
36 reactions and 30 genes.

1. Cobinamide adenyltransferase, EC 2.5.1.17
   ATP + Cobinamide + H+ ⇌ Adenosyl cobinamide + triphosphate(5-)  (cytosol)
   Genes: SA72_RS13955

2. Adenosyl cobinamide kinase, EC 2.7.1.156
   Adenosyl cobinamide + ATP → Adenosyl cobinamide phosphate + ADP + H+  (cytosol)
   Genes: SA72_RS13305 or (SA72_RS09415 or WP_000951827.1)

3. Adenosyl cobinamide phosphate guanyltransferase, EC 2.7.1.156
   Adenosyl cobinamide phosphate + GTP + H+ → Adenosine-GDP-cobinamide + Diphosphate  (cytosol)
   Genes: 1265674.3.1443_35.peg

4. Adenosylcobalamin 5-phosphate synthase, EC 3.1.3.73
   Adenosine-GDP-cobinamide + N1-(alpha-D-ribosyl)-5,6-dimethylbenzimidazole → Adenosylcobalamin + GMP + H+  (cytosol)
   Genes: 1265674.3.1444_37.peg

5. Adenosyl cobinamide kinase (GTP), EC 2.7.1.156
   Adenosyl cobinamide + GTP → Adenosyl cobinamide phosphate + GDP + H+  (cytosol)
   Genes: SA72_RS13305 or (SA72_RS09415 or WP_000951827.1)

6. NADH cobIIalamin oxidoreductase, EC 1.16.1.4
   2 Cob(I)alamin + H+ + NAD+ ⇌ 2 Cob(II)alamin + NADH  (cytosol)
   Genes: SA72_RS13130

7. precorrin-3B C17-methyltransferase, EC 2.1.1.131
   S-Adenosyl-L-methionine + cobalt-precorrin 3 → S-Adenosyl-L-homocysteine + cobalt-precorrin 4  (cytosol)
   Genes: 1265674.3.1433_9.peg or 1265674.3.1434_9.peg

8. S adenosyl L methionine precorrin 1 C methyltransferase
   S-Adenosyl-L-methionine + Precorrin 1 ⇌ S-Adenosyl-L-homocysteine + dihydrosirohydrochlorin  (cytosol)
   Genes: SA72_RS25755

9. S adenosyl L methionine uroporphyrinogen III C methyltransferase
   S-Adenosyl-L-methionine + Uroporphyrinogen III ⇌ S-Adenosyl-L-homocysteine + H+ + Precorrin 1  (cytosol)
   Genes: SA72_RS25755

10. precorrin-2 C20-methyltransferase, EC 2.1.1.130
   S-Adenosyl-L-methionine + dihydrosirohydrochlorin → S-Adenosyl-L-homocysteine + H+ + Precorrin 3 A  (cytosol)
   Genes: 1265674.3.1437.peg

11. sirohydrochlorin dehydrogenase (NAD), EC 1.3.1.76, 2.1.1.107
   dihydrosirohydrochlorin + NAD+ → H+ + NADH + sirohydrochlorin  (cytosol)
   Genes: 1265674.3.4232_1.peg or 1265674.3.4232_1.peg

12. sirohydrochlorin cobaltochelatase, irreversible, EC 4.99.1.3
   Co2+ + sirohydrochlorin → cobalt-precorrin 2 + H+  (cytosol)
   Genes: 1265674.3.1436_3.peg

13. sirohydrochlorin ferrochelatase, EC 2.1.1.107, 1.3.1.76, 4.99.1.4
   Fe2+ + sirohydrochlorin → 3 H+ + Siroheme  (cytosol)
   Genes: SA72_RS25755 or SA72_RS13270

14. precorrin-4 C11-methyltransferase, EC 2.1.1.133
   S-Adenosyl-L-methionine + cobalt-precorrin 4 → S-Adenosyl-L-homocysteine + cobalt-precorrin 5 + H+  (cytosol)

15. precorrin-5 C1-methyltransferase, EC 2.1.1.-
   S-Adenosyl-L-methionine + cobalt-precorrin 5 + H2O → Acetaldehyde + S-Adenosyl-L-homocysteine + cobalt-precorrin 6 + H+  (cytosol)

16. precorrin-6A reductase, EC 1.3.1.54
   cobalt-precorrin 6 + H+ + NADPH → cobalt-dihydro-precorrin 6 + NADP+  (cytosol)
   Genes: 1265674.3.1435_15.peg

17. precorrin-6Y C5,15-methyltransferase (decarboxylating), EC 2.1.1.132
   2 S-Adenosyl-L-methionine + cobalt-dihydro-precorrin 6 → 2 S-Adenosyl-L-homocysteine + CO2 + cobalt-precorrin 8 + H+  (cytosol)
   Genes: 1265674.3.1430.peg

18. precorrin-8X methylmutase, EC 5.4.1.2
   cobalt-precorrin 8 ⇌ Cobyrinate  (cytosol)
   Genes: 1265674.3.1428_24.peg

19. Cob(II)yrinate a,c-diamide synthase (glutamine-hydrolysing), EC 6.3.1.-
   2 ATP + Cobyrinate + 2 L-glutamine + H2O → 2 ADP + Cob(II)yrinate a,c diamide + 2 L-glutamate + H+ + Diphosphate  (cytosol)
   Genes: 1265674.3.1426_27.peg

20. cob(II)yrinic acid a,c-diamide reductase, EC 1.16.8.1
   2 Cob(II)yrinate a,c diamide + NADH → 2 Cob(I)yrinate a,c diamide + H+ + NAD+  (cytosol)

21. cob(I)yrinic acid a,c-diamide adenosyltransferase, EC 2.5.1.17
   ATP + Cob(I)yrinate a,c diamide + H+ → Adenosyl cobyrinate diamide + triphosphate(5-)  (cytosol)
   Genes: 1265674.3.1411_31.peg or 1265674.3.1597_31.peg

22. adenosylcobyric acid synthase (glutamine-hydrolysing), EC 6.3.5.10
   Adenosyl cobyrinate diamide + 4 ATP + 4 L-glutamine + 4 H2O → adenosyl-cobyric acid + 4 ADP + 4 L-glutamate + 4 H+ + 4 phosphate  (cytosol)
   Genes: 1265674.3.1442.peg

23. adenosylcobinamide-phosphate synthase, EC 6.3.1.10
   adenosyl-cobyric acid + 1-Aminopropan-2-ol + ATP → Adenosyl cobinamide + ADP + H+ + phosphate  (cytosol)
   Genes: 1265674.3.4330.peg

24. adenosylcobinamide-phosphate synthase, EC 6.3.1.10
   adenosyl-cobyric acid + D-1-Aminopropan-2-ol O-phosphate + ATP → Adenosyl cobinamide phosphate + ADP + H+ + phosphate  (cytosol)
   Genes: 1265674.3.1427.peg

25. Precorrin-5 C1-methyltransferase, step 2
   S-Adenosyl-L-methionine + Cobalt-precorrin-5b → S-Adenosyl-L-homocysteine + cobalt-precorrin 6  (cytosol)
   Genes: 1265674.3.1429_13.peg

26. Oxygen Independent coproporphyrinogen-III oxidase, EC 1.3.99.22
   2 S-Adenosyl-L-methionine + Coproporphyrinogen III → 2 CO2 + 2 5-Deoxyadenosine + 2 L-methionine + Protoporphyrinogen IX  (cytosol)
   Genes: SA72_RS20285

27. protoporphyrinogen oxidase (anaerobic), EC 1.3.3.4
   3 Fumarate + Protoporphyrinogen IX → Protoporphyrin + 3 Succinate  (cytosol)
   Genes: SA72_RS12310

28. L threonine kinase, EC 2.7.1.177
   ATP + L-threonine → ADP + H+ + L-Threonine O-3-phosphate  (cytosol)

29. threonine-phosphate decarboxylase, EC 4.1.1.81
   H+ + L-Threonine O-3-phosphate → D-1-Aminopropan-2-ol O-phosphate + CO2  (cytosol)
   Genes: 1265674.3.4438.peg

30. precorrin-3B C17-methyltransferase, EC 2.1.1.131
   S-Adenosyl-L-methionine + Precorrin 3B → S-Adenosyl-L-homocysteine + 3 H+ + Precorrin 4  (cytosol)
   Genes: 1265674.3.1433_9.peg or 1265674.3.1434_9.peg

31. precorrin-4 C11-methyltransferase, EC 2.1.1.133
   S-Adenosyl-L-methionine + Precorrin 4 → S-Adenosyl-L-homocysteine + H+ + Precorrin 5  (cytosol)
   Genes: 1265674.3.1432.peg

32. precorrin-6A reductase, EC 1.3.1.54
   H+ + NADPH + Precorrin 6A → NADP+ + Precorrin 6B  (cytosol)
   Genes: 1265674.3.1435_15.peg

33. precorrin-6Y C5,15-methyltransferase (decarboxylating), EC 2.1.1.132
   2 S-Adenosyl-L-methionine + Precorrin 6B → 2 S-Adenosyl-L-homocysteine + CO2 + 2 H+ + Precorrin 8  (cytosol)
   Genes: 1265674.3.1431_17.peg

34. precorrin-8X methylmutase, EC 5.4.1.2
   H+ + Precorrin 8 → Hydrogenobyrinate  (cytosol)
   Genes: 1265674.3.1428_24.peg

35. Hydrogenobyrinate  <=> Hydrogenobyrinate a,c diamide, EC 6.3.5.9, 6.3.5.11
   2 ATP + 2 L-glutamine + H2O + Hydrogenobyrinate → 2 ADP + 2 L-glutamate + H+ + Hydrogenobyrinate a,c diamide + Diphosphate  (cytosol)
   Genes: 1265674.3.1426_27.peg

36. alpha-ribazole 5-phosphate phosphatase, EC 3.1.3.-
   N1-(5-Phospho-alpha-D-ribosyl)-5,6-dimethylbenzimidazole + H2O → phosphate + N1-(alpha-D-ribosyl)-5,6-dimethylbenzimidazole  (cytosol)
   Genes: SA72_RS26740

Genes: 1265674.3.1443_35.peg, 1265674.3.4330.peg, 1265674.3.1427.peg, 1265674.3.1442.peg, SA72_RS13305, SA72_RS09415, WP_000951827.1, 1265674.3.1444_37.peg, SA72_RS13955, SA72_RS13130, 1265674.3.1433_9.peg, 1265674.3.1434_9.peg, 1265674.3.1429_13.peg, 1265674.3.1430.peg, 1265674.3.1435_15.peg, 1265674.3.1428_24.peg, SA72_RS20285, 1265674.3.1411_31.peg, 1265674.3.1597_31.peg, 1265674.3.1426_27.peg, SA72_RS25755, 1265674.3.1432.peg, 1265674.3.1437.peg, 1265674.3.1431_17.peg, SA72_RS12310, SA72_RS26740, 1265674.3.1436_3.peg, 1265674.3.4232_1.peg, SA72_RS13270, 1265674.3.4438.peg